Pathogenic Escherichia coli infection - Klebsiella oxytoca CAV1374
KEGG pathway koc05130
Organism: Klebsiella oxytoca CAV1374 (Prokaryotes > Bacteria > Enterobacteria > Klebsiella)
Genes are placed on KEGG's reference pathway by orthology. The organism may not use every step.
Class: Human Diseases > Infectious disease: bacterial

## Genes
- AB185_21740: glyceraldehyde-3-phosphate dehydrogenase [K00134; EC 1.2.1.12]
- AB185_24215: glyceraldehyde-3-phosphate dehydrogenase [K00134; EC 1.2.1.12]
